Pathway: Fatty acid metabolism - Pseudooceanicola antarcticus S2H3
KEGG pathway panf01212
Organism: Pseudooceanicola antarcticus S2H3
The steps and any description are KEGG's general ones. This genome's genes are matched to them by orthology.
Only part of this genome's gene assignments is listed here.
Class: Pathway map

## Reactions
  Acetyl-[acyl-carrier protein] + Malonyl-[acyl-carrier protein] => Acetoacetyl-[acp]. Acetyl-[acyl-carrier protein] + Malonyl-[acyl-carrier protein] <=> Acetoacetyl-[acp] + CO2 + Acyl-carrier protein (R04355, EC 2.3.1.179, 2.3.1.41). Catalysed by 3-oxoacyl-[acyl-carrier-protein] synthase I: fabB (PspS2H3_30450); 3-oxoacyl-[acyl-carrier-protein] synthase II: fabF (PspS2H3_11390).
  (3R)-3-Hydroxybutanoyl-[acyl-carrier protein] => But-2-enoyl-[acyl-carrier protein]. (3R)-3-Hydroxybutanoyl-[acyl-carrier protein] <=> But-2-enoyl-[acyl-carrier protein] + H2O (R04428, EC 4.2.1.59). Catalysed by 3-hydroxyacyl-[acyl-carrier protein] dehydratase / trans-2-decenoyl-[acyl-carrier protein] isomerase: fabA (PspS2H3_30460).
  Butyryl-[acp] + Malonyl-[acyl-carrier protein] => 3-Oxohexanoyl-[acp]. Butyryl-[acp] + Malonyl-[acyl-carrier protein] <=> 3-Oxohexanoyl-[acp] + CO2 + Acyl-carrier protein (R04952, EC 2.3.1.179, 2.3.1.41). Catalysed by 3-oxoacyl-[acyl-carrier-protein] synthase I: fabB; 3-oxoacyl-[acyl-carrier-protein] synthase II: fabF.
  (3R)-3-Hydroxyhexanoyl-[acyl-carrier protein] => trans-Hex-2-enoyl-[acp]. (3R)-3-Hydroxyhexanoyl-[acyl-carrier protein] <=> trans-Hex-2-enoyl-[acp] + H2O (R04954, EC 4.2.1.59). Catalysed by 3-hydroxyacyl-[acyl-carrier protein] dehydratase / trans-2-decenoyl-[acyl-carrier protein] isomerase: fabA.
  Hexanoyl-[acp] + Malonyl-[acyl-carrier protein] => 3-Oxooctanoyl-[acp]. Hexanoyl-[acp] + Malonyl-[acyl-carrier protein] <=> 3-Oxooctanoyl-[acp] + CO2 + Acyl-carrier protein (R04957, EC 2.3.1.179, 2.3.1.41). Catalysed by 3-oxoacyl-[acyl-carrier-protein] synthase I: fabB; 3-oxoacyl-[acyl-carrier-protein] synthase II: fabF.
  (3R)-3-Hydroxyoctanoyl-[acyl-carrier protein] => trans-Oct-2-enoyl-[acp]. (3R)-3-Hydroxyoctanoyl-[acyl-carrier protein] <=> trans-Oct-2-enoyl-[acp] + H2O (R04537, EC 4.2.1.59). Catalysed by 3-hydroxyacyl-[acyl-carrier protein] dehydratase / trans-2-decenoyl-[acyl-carrier protein] isomerase: fabA.
  Octanoyl-[acp] + Malonyl-[acyl-carrier protein] => 3-Oxodecanoyl-[acp]. Octanoyl-[acp] + Malonyl-[acyl-carrier protein] <=> 3-Oxodecanoyl-[acp] + CO2 + Acyl-carrier protein (R04960, EC 2.3.1.179, 2.3.1.41). Catalysed by 3-oxoacyl-[acyl-carrier-protein] synthase I: fabB; 3-oxoacyl-[acyl-carrier-protein] synthase II: fabF.
  (3R)-3-Hydroxydecanoyl-[acyl-carrier protein] => trans-Dec-2-enoyl-[acp]. (3R)-3-Hydroxydecanoyl-[acyl-carrier protein] <=> trans-Dec-2-enoyl-[acp] + H2O (R04535, EC 4.2.1.59). Catalysed by 3-hydroxyacyl-[acyl-carrier protein] dehydratase / trans-2-decenoyl-[acyl-carrier protein] isomerase: fabA.
  Decanoyl-[acp] + Malonyl-[acyl-carrier protein] => 3-Oxododecanoyl-[acp]. Decanoyl-[acp] + Malonyl-[acyl-carrier protein] <=> 3-Oxododecanoyl-[acp] + CO2 + Acyl-carrier protein (R04963, EC 2.3.1.179, 2.3.1.41). Catalysed by 3-oxoacyl-[acyl-carrier-protein] synthase I: fabB; 3-oxoacyl-[acyl-carrier-protein] synthase II: fabF.
  (3R)-3-Hydroxydodecanoyl-[acyl-carrier protein] => trans-Dodec-2-enoyl-[acp]. (3R)-3-Hydroxydodecanoyl-[acyl-carrier protein] <=> trans-Dodec-2-enoyl-[acp] + H2O (R04965, EC 4.2.1.59). Catalysed by 3-hydroxyacyl-[acyl-carrier protein] dehydratase / trans-2-decenoyl-[acyl-carrier protein] isomerase: fabA.
  Dodecanoyl-[acyl-carrier protein] + Malonyl-[acyl-carrier protein] => 3-Oxotetradecanoyl-[acp]. Dodecanoyl-[acyl-carrier protein] + Malonyl-[acyl-carrier protein] <=> 3-Oxotetradecanoyl-[acp] + CO2 + Acyl-carrier protein (R04726, EC 2.3.1.179, 2.3.1.41). Catalysed by 3-oxoacyl-[acyl-carrier-protein] synthase I: fabB; 3-oxoacyl-[acyl-carrier-protein] synthase II: fabF.
  (3R)-3-Hydroxytetradecanoyl-[acyl-carrier protein] => trans-Tetradec-2-enoyl-[acp]. (3R)-3-Hydroxytetradecanoyl-[acyl-carrier protein] <=> trans-Tetradec-2-enoyl-[acp] + H2O (R04568, EC 4.2.1.59). Catalysed by 3-hydroxyacyl-[acyl-carrier protein] dehydratase / trans-2-decenoyl-[acyl-carrier protein] isomerase: fabA.
  Tetradecanoyl-[acp] + Malonyl-[acyl-carrier protein] => 3-Oxohexadecanoyl-[acp]. Tetradecanoyl-[acp] + Malonyl-[acyl-carrier protein] <=> 3-Oxohexadecanoyl-[acp] + CO2 + Acyl-carrier protein (R04968, EC 2.3.1.179, 2.3.1.41). Catalysed by 3-oxoacyl-[acyl-carrier-protein] synthase I: fabB; 3-oxoacyl-[acyl-carrier-protein] synthase II: fabF.
  (3R)-3-Hydroxypalmitoyl-[acyl-carrier protein] => trans-Hexadec-2-enoyl-[acp]. (3R)-3-Hydroxypalmitoyl-[acyl-carrier protein] <=> trans-Hexadec-2-enoyl-[acp] + H2O (R04544, EC 4.2.1.59). Catalysed by 3-hydroxyacyl-[acyl-carrier protein] dehydratase / trans-2-decenoyl-[acyl-carrier protein] isomerase: fabA.
  Acetyl-CoA => Malonyl-CoA. ATP + Acetyl-CoA + HCO3- <=> ADP + Orthophosphate + Malonyl-CoA (R00742, EC 6.4.1.2). Catalysed by acetyl-CoA carboxylase, biotin carboxylase subunit: accC (PspS2H3_05700); acetyl-CoA carboxylase carboxyl transferase subunit beta: accD (PspS2H3_32220).
  Hexadecanoyl-[acp] => 3-Oxostearoyl-[acp]. Hexadecanoyl-[acp] + Malonyl-[acyl-carrier protein] <=> 3-Oxostearoyl-[acp] + Acyl-carrier protein + CO2 (R07762, EC 2.3.1.179, 2.3.1.41). Catalysed by 3-oxoacyl-[acyl-carrier-protein] synthase I: fabB; 3-oxoacyl-[acyl-carrier-protein] synthase II: fabF.
